Transport in Bifidobacterium dentium
Subsystem of 1689.18 (emmamglass/PATHGENN), a genome-scale metabolic model of Bifidobacterium dentium. It holds 41 reactions.
The model file names no subsystems; reactions are grouped by the subsystem or pathway that their identifiers have in BiGG, VMH, KEGG or MetaCyc, so a group may be only a fragment of its pathway.

1. Cotransport of L-leucine and H+ (rxn46214_c)
   2 H+ [extracellular] + 2 L-Leucine [extracellular] ⇌ 2 H+ [cytosol] + 2 L-Leucine [cytosol]

2. Glucose-6-phosphate transport via phosphate antiport (rxn05563_c)
   D-glucose-6-phosphate [extracellular] + 2 Phosphate [extracellular] ⇌ 2 Phosphate [cytosol] + D-glucose-6-phosphate [cytosol]

3. D-Glucose 6-phosphate transport via proton symport (rxn12575_c)
   H+ [extracellular] + D-glucose-6-phosphate [extracellular] ⇌ H+ [cytosol] + D-glucose-6-phosphate [cytosol]

4. Phosphate-Transporting Atpase (rxn05145_c), EC 3.6.3.27, 3.A.1.7.-, 7.3.2.1
   H2O [extracellular] + Phosphate [extracellular] + ATP [cytosol] → ADP [cytosol] + 2 Phosphate [cytosol] + H+ [cytosol]

5. Cotransport of L-histidine and H+ (rxn44825_c)
   2 L-Histidine [extracellular] + 2 H+ [extracellular] ⇌ 2 H+ [cytosol] + 2 L-Histidine [cytosol]

6. Cotransport of L-phenylalanine and H+ (rxn40745_c)
   2 L-Phenylalanine [extracellular] + 2 H+ [extracellular] ⇌ 2 L-Phenylalanine [cytosol] + 2 H+ [cytosol]

7. Nonpolar-Amino-Acid-Transporting Atpase (rxn05165_c), EC 3.6.3.22
   L-Proline [extracellular] + H2O [extracellular] + ATP [cytosol] → ADP [cytosol] + Phosphate [cytosol] + H+ [cytosol] + L-Proline [cytosol]

8. Biotin ABC transporter (rxn05223_c)
   BIOT [extracellular] + H2O [extracellular] + ATP [cytosol] → ADP [cytosol] + Phosphate [cytosol] + H+ [cytosol] + BIOT [cytosol]

9. Cotransport of L-methionine and H+ (rxn47471_c)
   2 L-Methionine [extracellular] + 2 H+ [extracellular] ⇌ 2 L-Methionine [cytosol] + 2 H+ [cytosol]

10. Trithionate Reductase (rxn30531_c)
   Menaquinol 8 [extracellular] + Trithionate [extracellular] ⇌ Menaquinone 8 [cytosol] + Sulfite [cytosol] + H2S2O3 [cytosol]

11. sulfate transport via sodium symport (rxn12811_c)
   Sulfate [extracellular] + 2 Na+ [extracellular] ⇌ Sulfate [cytosol] + 2 Na+ [cytosol]

12. Chloride/Proton Antiport (rxn08233_c)
   2 Cl- [extracellular] + H+ [extracellular] ⇌ H+ [cytosol] + 2 Cl- [cytosol]

13. D-fructose transport via diffusion (extracellular to periplasm) (rxn08537_c)
   D-Fructose [extracellular] ⇌ D-Fructose [cytosol]

14. Nonpolar-Amino-Acid-Transporting Atpase (rxn05168_c), EC 3.6.3.22
   L-Valine [extracellular] + H2O [extracellular] + ATP [cytosol] → ADP [cytosol] + Phosphate [cytosol] + H+ [cytosol] + L-Valine [cytosol]

15. Thiamine Transport Via Abc System (rxn05177_c), EC 7.6.2.p
   Thiamin [extracellular] + H2O [extracellular] + ATP [cytosol] → ADP [cytosol] + Phosphate [cytosol] + H+ [cytosol] + Thiamin [cytosol]

16. calcium efflux  via ABC system (rxn05513_c), EC 3.6.3.-, 3.6.3.8, 7.2.2.h
   Ca2+ [extracellular] + H2O [extracellular] + ATP [cytosol] ⇌ ADP [cytosol] + Phosphate [cytosol] + Ca2+ [cytosol] + H+ [cytosol]

17. Rxnbwi-115367.Ce (rxn05166_c)
   Co2+ [extracellular] + H2O [extracellular] + ATP [cytosol] ⇌ ADP [cytosol] + Phosphate [cytosol] + H+ [cytosol] + Co2+ [cytosol]

18. Nonpolar-Amino-Acid-Transporting Atpase (rxn18585_c), EC 3.6.3.22
   H2O [extracellular] + ATP [cytosol] + L-Tryptophan [extracellular] → ADP [cytosol] + Phosphate [cytosol] + L-Tryptophan [cytosol] + H+ [cytosol]

19. Pyridoxine active transporter (COG3601_c)
   Pyridoxol [extracellular] + H2O [cytosol] + ATP [cytosol] → ADP [cytosol] + Phosphate [cytosol] + H+ [cytosol] + Pyridoxol [cytosol]

20. Nicotinamide Transport (rxn10867_c)
   Nicotinamide [extracellular] ⇌ Nicotinamide [cytosol]

21. Mg2+-Importing Atpase (rxn08924_c), EC 3.6.3.2, 7.2.2.m
   Mg [extracellular] + H2O [extracellular] + ATP [cytosol] → ADP [cytosol] + Phosphate [cytosol] + H+ [cytosol] + Mg [cytosol]

22. Folate Transport (Plasma Membrane) (rxn29888_c)
   Folate [extracellular] ⇌ Folate [cytosol]

23. Riboflavin permease (rxn05224_c)
   Riboflavin [extracellular] ⇌ Riboflavin [cytosol]

24. cytidine transport via diffusion (extracellular to periplasm) (rxn08290_c)
   Cytidine [extracellular] ⇌ Cytidine [cytosol]

25. NO3t3 (rxn10977_c)
   H+ [extracellular] + Nitrate [extracellular] ⇌ H+ [cytosol] + Nitrate [cytosol]

26. Light_rxn_1 (rxn31584_c)
   2 NADPH [cytosol] + O2 [cytosol] + 14 H+ [cytosol] → 2 H2O [extracellular] + 2 NADP [cytosol] + 12 H+ [extracellular]

27. Abc-Type Manganese Permease Complex (rxn05149_c), EC 3.6.3.35, 3.A.1.15.-, 7.2.2.c
   Mn2+ [extracellular] + H2O [extracellular] + ATP [cytosol] ⇌ Mn2+ [cytosol] + ADP [cytosol] + Phosphate [cytosol] + H+ [cytosol]

28. - (rxn32812_c)
   5-Hydroxyisourate [extracellular] ⇌ 5-Hydroxyisourate [cytosol]

29. ATP phosphohydrolase (polar-amino-acid-importing) (rxn18579_c), EC 3.6.3.21
   H2O [extracellular] + ATP [cytosol] + L-Tyrosine [extracellular] → ADP [cytosol] + Phosphate [cytosol] + H+ [cytosol] + L-Tyrosine [cytosol]

30. adenosine transport via diffusion (extracellular to periplasm) (rxn08069_c)
   Adenosine [extracellular] ⇌ Adenosine [cytosol]

31. nitrite Reductase (Menaquinole-8, periplasm) (rxn09019_c)
   H+ [extracellular] + Nitrite [extracellular] + 3 Menaquinol 8 [extracellular] → 2 H2O [cytosol] + NH3 [cytosol] + 3 Menaquinone 8 [cytosol]

32. Cotransport of L-glycine and H+ (rxn42058_c)
   2 Glycine [extracellular] + 2 H+ [extracellular] ⇌ 2 Glycine [cytosol] + 2 H+ [cytosol]

33. aspartate-glutamate peroxisomal shuttle (rxn09865_c)
   L-Glutamate [extracellular] + L-Aspartate [extracellular] ⇌ L-Glutamate [cytosol] + L-Aspartate [cytosol]

34. Cotransport of L-alanine and H+ (rxn47859_c)
   2 L-Alanine [extracellular] + 2 H+ [extracellular] ⇌ 2 L-Alanine [cytosol] + 2 H+ [cytosol]

35. Cotransport of L-cysteine and H+ (rxn47074_c)
   2 H+ [extracellular] + 2 L-Cysteine [extracellular] ⇌ 2 H+ [cytosol] + 2 L-Cysteine [cytosol]

36. Trans-Rxnbwi-115637.Ce.Maizeexp.Ile_Ile (rxn05244_c)
   H+ [extracellular] + L-Isoleucine [extracellular] ⇌ H+ [cytosol] + L-Isoleucine [cytosol]

37. Cotransport of L-serine and H+ (rxn42988_c)
   2 L-Serine [extracellular] + 2 H+ [extracellular] ⇌ 2 L-Serine [cytosol] + 2 H+ [cytosol]

38. Trans-Rxnbwi-115637.Ce.Maizeexp.Thr_Thr (rxn05300_c)
   H+ [extracellular] + L-Threonine [extracellular] ⇌ H+ [cytosol] + L-Threonine [cytosol]

39. sodium independent glutamine/arginine exchange (rxn27379_c)
   L-Arginine [extracellular] + L-Glutamine [extracellular] ⇌ L-Arginine [cytosol] + L-Glutamine [cytosol]

40. L-lysine transport via diffusion (extracellular to periplasm) (rxn08856_c)
   L-Lysine [extracellular] ⇌ L-Lysine [cytosol]

41. Trans-Rxnbwi-115637.Ce.Maizeexp.Asn_Asn (rxn05508_c)
   H+ [extracellular] + L-Asparagine [extracellular] ⇌ H+ [cytosol] + L-Asparagine [cytosol]